One subsystem of Path2Models BMID000000141743, a genome-scale metabolic model of Klebsiella oxytoca (strain ATCC 8724 / DSM 4798 / JCM 20051 / NBRC 3318 / NRRL B-199 / KCTC 1686): 50 reactions and 145 genes.
The model assigns no subsystems; reactions are grouped by the KEGG pathway of their KEGG reaction, so a group may be only a fragment of its pathway. Arrows are two-way because the pipeline did not curate directions.

- D-fructofuranose 1,6-bisphosphate(4-) <=> D-glyceraldehyde 3-phosphate + glycerone phosphate in the intracellular. D-fructose-1,6-bisphosphate D-glyceraldehyde-3-phosphate-lyase (glycerone-phosphate-forming) (EC 4.1.2.13), encoded by KOX_02580 or KOX_06120 or KOX_06125 or KOX_06980 or KOX_25480 or MetaCyc_GH6O_523_MONOMER or MetaCyc_GH6O_5162_MONOMER.
- H(+) + NADH(2-) + 3-phosphonato-D-glyceroyl phosphate(4-) <=> D-glyceraldehyde 3-phosphate + NAD(+) + phosphate in the intracellular. D-glyceraldehyde-3-phosphate:NAD+ oxidoreductase (phosphorylating) (EC 1.2.1.12, 1.2.1.13, 1.2.1.59), encoded by KOX_17985 or KOX_19365 or KOX_19540 or MetaCyc_GH6O_525_MONOMER.
- glycerone phosphate <=> D-glyceraldehyde 3-phosphate in the intracellular. D-glyceraldehyde-3-phosphate aldose-ketose-isomerase (EC 5.3.1.1), encoded by KOX_06045 or KOX_17440 or MetaCyc_GH6O_1219_MONOMER or MetaCyc_GH6O_3552_MONOMER.
- H(+) + 3-phosphonato-D-glyceroyl phosphate(4-) + NADPH <=> NADP(+) + D-glyceraldehyde 3-phosphate + phosphate in the intracellular. D-glyceraldehyde-3-phosphate:NADP+ oxidoreductase (phosphorylating) (EC 1.2.1.13, 1.2.1.59), encoded by KOX_17985 or KOX_19365 or KOX_19540 or MetaCyc_GH6O_3661_MONOMER or MetaCyc_GH6O_3937_MONOMER or MetaCyc_GH6O_3972_MONOMER.
- 2 H(+) + 3-phospho-D-glycerate + 2 reduced ferredoxin <=> 2 oxidized ferredoxin + H2O + D-glyceraldehyde 3-phosphate in the intracellular. D-glyceraldehyde-3-phosphate:ferredoxin oxidoreductase (EC 1.2.7.5, 1.2.7.6), no gene assigned.
- H2O + NADP(+) + D-glyceraldehyde 3-phosphate <=> 2 H(+) + 3-phospho-D-glycerate + NADPH in the intracellular. D-glyceraldehyde 3-phosphate:NADP+ oxidoreductase (EC 1.2.1.9), encoded by MetaCyc_GH6O_3661_MONOMER or MetaCyc_GH6O_3937_MONOMER or MetaCyc_GH6O_3972_MONOMER.
- 3-phospho-D-glycerate <=> 2-phospho-D-glycerate in the intracellular. 2-Phospho-D-glycerate 2,3-phosphomutase (EC 5.4.2.1, 5.4.2.4), encoded by KOX_05830 or KOX_09675 or KOX_10370 or KOX_14765 or KOX_19325 or MetaCyc_GH6O_1176_MONOMER or MetaCyc_GH6O_1971_MONOMER or MetaCyc_GH6O_2117_MONOMER or MetaCyc_GH6O_3015_MONOMER or MetaCyc_GH6O_3929_MONOMER or MetaCyc_GH6O_4160_MONOMER.
- H2O + phosphoenolpyruvate <=> 2-phospho-D-glycerate in the intracellular. 2-phospho-D-glycerate hydro-lyase (phosphoenolpyruvate-forming) (EC 4.2.1.11), encoded by KOX_01140 or MetaCyc_GH6O_235_MONOMER.
- 3-phosphonato-D-glyceroyl phosphate(4-) + ADP <=> 3-phospho-D-glycerate + ATP in the intracellular. ATP:3-phospho-D-glycerate 1-phosphotransferase (EC 2.7.2.3), encoded by KOX_02585 or MetaCyc_GH6O_524_MONOMER.
- H(+) + CO(2) + reduced ferredoxin + acetyl-CoA(4-) <=> CoA + oxidized ferredoxin + pyruvate in the intracellular. pyruvate:ferredoxin 2-oxidoreductase (CoA-acetylating) (EC 1.2.7.-, 1.2.7.1), encoded by KOX_09770 or KOX_11045 or KOX_11050 or KOX_11055 or KOX_15225 or KOX_15975 or KOX_16885 or KOX_20455 or KOX_20460 or KOX_20465 or KOX_20470 or KOX_19080 or KOX_24915 or MetaCyc_GH6O_5053_MONOMER.
- H(+) + H(+) + pyruvate + Thiamine diphosphate <=> CO(2) + 2-Hydroxyethyl-ThPP in the intracellular. pyruvate:thiamin diphosphate acetaldehydetransferase (decarboxylating) (EC 1.2.4.1, 2.2.1.6, 4.1.1.1), encoded by KOX_11045 or KOX_20465 or KOX_20470 or KOX_06425 or KOX_06430 or KOX_07445 or KOX_07450 or KOX_10865 or KOX_10870 or KOX_22370 or KOX_11050 or KOX_11055 or KOX_20455 or KOX_20460 or MetaCyc_GH6O_2252_MONOMER or MetaCyc_GH6O_3217_MONOMER or MetaCyc_GH6O_4158_MONOMER.
- H(+) + [Dihydrolipoyllysine-residue acetyltransferase] S-acetyldihydrolipoyllysine + Thiamine diphosphate <=> 2-Hydroxyethyl-ThPP + Enzyme N6-(lipoyl)lysine in the intracellular. R03270 (EC 1.2.4.1), encoded by KOX_11045 or KOX_20465 or KOX_20470 or KOX_11050 or KOX_11055 or KOX_20455 or KOX_20460.
- H(+) + NADH(2-) + Enzyme N6-(lipoyl)lysine <=> dihydrolipoylprotein + NAD(+) in the intracellular. enzyme N6-(dihydrolipoyl)lysine:NAD+ oxidoreductase (EC 1.8.1.4), encoded by KOX_11055 or KOX_20455 or KOX_14590 or KOX_14595 or KOX_11045 or KOX_11050 or KOX_20460 or KOX_20465 or KOX_20470.
- dihydrolipoylprotein + acetyl-CoA(4-) <=> CoA + [Dihydrolipoyllysine-residue acetyltransferase] S-acetyldihydrolipoyllysine in the intracellular. acetyl-CoA:enzyme N6-(dihydrolipoyl)lysine S-acetyltransferase (EC 2.3.1.12), encoded by KOX_11050 or KOX_20460 or KOX_11045 or KOX_11055 or KOX_20455 or KOX_20465 or KOX_20470.
- H2O + acetaldehyde + NAD(+) <=> 2 H(+) + NADH(2-) + acetate in the intracellular. Acetaldehyde:NAD+ oxidoreductase (EC 1.17.1.4, 1.2.1.18, 1.2.1.19, 1.2.1.21, 1.2.1.22, 1.2.1.24, 1.2.1.28, 1.2.1.3, 1.2.1.31, 1.2.1.32, 1.2.1.36, 1.2.1.39, 1.2.1.41, 1.2.1.46, 1.2.1.47, 1.2.1.48, 1.2.1.5, 1.2.1.69, 1.2.1.8, 1.5.1.12), encoded by KOX_00375 or MetaCyc_GH6O_79_MONOMER or MetaCyc_GH6O_312_MONOMER or MetaCyc_GH6O_1997_MONOMER or MetaCyc_GH6O_2036_MONOMER or MetaCyc_GH6O_3947_MONOMER or MetaCyc_GH6O_3971_MONOMER or MetaCyc_GH6O_4021_MONOMER or MetaCyc_GH6O_4598_MONOMER or MetaCyc_GH6O_4962_MONOMER or MetaCyc_GH6O_5468_MONOMER.
- diphosphate(3-) + AMP + acetyl-CoA(4-) <=> CoA + acetate + ATP in the intracellular. Acetate:CoA ligase (AMP-forming) (EC 6.2.1.1), encoded by KOX_08465 or MetaCyc_GH6O_1726_MONOMER.
- H2O + NADP(+) + acetaldehyde <=> 2 H(+) + acetate + NADPH in the intracellular. Acetaldehyde:NADP+ oxidoreductase (EC 1.2.1.3, 1.2.1.4, 1.2.1.5), encoded by KOX_00375 or MetaCyc_GH6O_1997_MONOMER or MetaCyc_GH6O_4598_MONOMER.
- CoA + acetate + ATP <=> acetyl-CoA(4-) + ADP + phosphate in the intracellular. Acetate:CoA ligase (ADP-forming) (EC 6.2.1.13), encoded by KOX_08465 or MetaCyc_GH6O_1726_MONOMER.
- H(+) + NADH(2-) + acetaldehyde <=> ethanol + NAD(+) in the intracellular. ethanol:NAD+ oxidoreductase (EC 1.1.1.1, 1.1.1.6, 1.1.1.71, 1.1.1.78), encoded by KOX_19595 or KOX_20090 or KOX_23025 or KOX_26975 or MetaCyc_GH6O_1318_MONOMER or MetaCyc_GH6O_3355_MONOMER or MetaCyc_GH6O_4668_MONOMER or MetaCyc_GH6O_4914_MONOMER.
- H(+) + NADPH + acetaldehyde <=> ethanol + NADP(+) in the intracellular. Ethanol:NADP+ oxidoreductase (EC 1.1.1.1, 1.1.1.184, 1.1.1.191, 1.1.1.2, 1.1.1.21, 1.1.1.215, 1.1.1.263, 1.1.1.265, 1.1.1.283, 1.1.1.71, 1.1.1.72, 1.1.1.79, 1.1.1.91), encoded by KOX_19595 or KOX_20090 or KOX_23025 or KOX_26975.
- 2 H(+) + 2 ferrocytochrome c + acetaldehyde <=> 2 ferricytochrome c + ethanol in the intracellular. ethanol:cytochrome c oxidoreductase (EC 1.1.2.8), encoded by KOX_19595 or KOX_20090 or KOX_23025 or KOX_26975.
- 2 H(+) + 2 a reduced cytochrome cL + acetaldehyde <=> ethanol + 2 Cytochrome cL in the intracellular. ethanol:cytochrome c oxidoreductase (EC 1.1.2.7), encoded by KOX_19595 or KOX_20090 or KOX_23025 or KOX_26975.
- H(+) + NADH(2-) + pyruvate <=> (S)-lactate + NAD(+) in the intracellular. (S)-Lactate:NAD+ oxidoreductase (EC 1.1.1.27), encoded by KOX_21270 or KOX_05795 or MetaCyc_GH6O_1169_MONOMER or MetaCyc_GH6O_4316_MONOMER.
- CO(2) + ADP + phosphoenolpyruvate <=> ATP + oxaloacetate in the intracellular. ATP:oxaloacetate carboxy-lyase (transphosphorylating;phosphoenolpyruvate-forming) (EC 4.1.1.49), encoded by KOX_04670 or KOX_23370 or KOX_07360 or MetaCyc_GH6O_947_MONOMER or MetaCyc_GH6O_1483_MONOMER or MetaCyc_GH6O_4737_MONOMER.
- H(+) + oxaloacetate + GTP <=> CO(2) + GDP(2-) + phosphoenolpyruvate in the intracellular. GTP:oxaloacetate carboxy-lyase (adding GTP;phosphoenolpyruvate-forming) (EC 4.1.1.32), encoded by KOX_04670 or KOX_07360 or KOX_23370 or MetaCyc_GH6O_947_MONOMER or MetaCyc_GH6O_1483_MONOMER or MetaCyc_GH6O_4737_MONOMER.
- H(+) + CO(2) + phosphoenolpyruvate + IDP <=> ITP(3-) + oxaloacetate in the intracellular. ITP:oxaloacetate carboxy-lyase (adding ITP; phosphoenolpyruvate-forming) (EC 4.1.1.32, 4.1.1.49), encoded by KOX_04670 or KOX_07360 or KOX_23370.
- pyruvate + ATP <=> H(+) + ADP + phosphoenolpyruvate in the intracellular. ATP:pyruvate 2-O-phosphotransferase (EC 2.7.1.40), encoded by KOX_22750 or KOX_23870 or KOX_27290 or KOX_22850 or MetaCyc_GH6O_4613_MONOMER or MetaCyc_GH6O_4837_MONOMER.
- H(+) + D-fructofuranose 1,6-bisphosphate(4-) + ADP <=> ATP + beta-D-fructofuranose 6-phosphate(2-) in the intracellular. ATP:D-fructose-6-phosphate 1-phosphotransferase (EC 2.7.1.11), encoded by KOX_03500 or KOX_06965 or KOX_07260 or KOX_22945 or KOX_06025 or KOX_09115 or MetaCyc_GH6O_707_MONOMER or MetaCyc_GH6O_1404_MONOMER or MetaCyc_GH6O_1463_MONOMER or MetaCyc_GH6O_4652_MONOMER.
- H2O + D-fructofuranose 1,6-bisphosphate(4-) <=> beta-D-fructofuranose 6-phosphate(2-) + phosphate in the intracellular. D-Fructose-1,6-bisphosphate 1-phosphohydrolase (EC 3.1.3.11), encoded by KOX_06025 or KOX_09115 or KOX_03500 or KOX_06965 or KOX_07260 or KOX_22945 or MetaCyc_GH6O_1215_MONOMER or MetaCyc_GH6O_1858_MONOMER.
- beta-D-fructofuranose 6-phosphate(2-) <=> alpha-D-glucose 6-phosphate(2-) in the intracellular. alpha-D-Glucose 6-phosphate ketol-isomerase (EC 5.3.1.9), encoded by KOX_08170 or MetaCyc_GH6O_1667_MONOMER.
- 2 H(+) + alpha-D-glucose 6-phosphate(2-) + Protein histidine <=> D-glucopyranose + Protein N(pi)-phospho-L-histidine in the intracellular. Protein-N(pai)-phosphohistidine:sugar N(pai)-phosphotransferase (EC 2.7.1.69), encoded by KOX_12920 or KOX_17330 or KOX_21915 or KOX_26855.
- 2 H(+) + arbutin 6-phosphate + Protein histidine <=> hydroquinone O-beta-D-glucopyranoside + Protein N(pi)-phospho-L-histidine in the intracellular. Protein-N(pai)-phosphohistidine:sugar N(pai)-phosphotransferase (EC 2.7.1.69), encoded by KOX_00645 or KOX_06095 or KOX_06485 or KOX_24780 or KOX_26855.
- 2 H(+) + salicin-6-phosphate + Protein histidine <=> salicin + Protein N(pi)-phospho-L-histidine in the intracellular. Protein-N(pai)-phosphohistidine:sugar N(pai)-phosphotransferase (EC 2.7.1.69), encoded by KOX_00645 or KOX_26855.
- alpha-D-glucose 6-phosphate(2-) <=> alpha-D-glucose 1-phosphate(2-) in the intracellular. alpha-D-Glucose 1-phosphate 1,6-phosphomutase (EC 5.4.2.10, 5.4.2.2, 5.4.2.5, 5.4.2.6, 5.4.2.8), encoded by KOX_14430 or MetaCyc_GH6O_2943_MONOMER.
- H2O + alpha-D-glucose 1-phosphate(2-) <=> phosphate + alpha-D-glucose in the intracellular. alpha-D-glucose-1-phosphate phosphohydrolase (EC 3.1.3.10), encoded by KOX_16950.
- beta-D-glucose <=> alpha-D-glucose in the intracellular. D-glucose 1-epimerase (EC 5.1.3.3), encoded by KOX_14770 or MetaCyc_GH6O_3016_MONOMER or MetaCyc_GH6O_3660_MONOMER.
- H(+) + alpha-D-glucose 6-phosphate(2-) + ADP <=> ATP + alpha-D-glucose in the intracellular. ATP:alpha-D-glucose 6-phosphotransferase (EC 2.7.1.1, 2.7.1.2), encoded by KOX_26735.
- H2O + alpha-D-glucose 6-phosphate(2-) <=> phosphate + alpha-D-glucose in the intracellular. alpha-D-Glucose 6-phosphate phosphohydrolase (EC 3.1.3.9), encoded by KOX_26735.
- an oligophosphate + alpha-D-glucose <=> an oligophosphate + alpha-D-glucose 6-phosphate(2-) in the intracellular. Polyphosphate:D-glucose 6-phosphotransferase (EC 2.7.1.63), encoded by KOX_26735.
- beta-D-glucose + an oligophosphate <=> an oligophosphate + beta-D-glucose 6-phosphate(2-) in the intracellular. Polyphosphate:D-glucose 6-phosphotransferase (EC 2.7.1.63), encoded by KOX_26735.
- beta-D-fructofuranose 6-phosphate(2-) <=> beta-D-glucose 6-phosphate(2-) in the intracellular. D-glucose-6-phosphate aldose-ketose-isomerase (EC 5.3.1.9), encoded by KOX_08170 or MetaCyc_GH6O_1667_MONOMER.
- H(+) + beta-D-glucose 6-phosphate(2-) + ADP <=> beta-D-glucose + ATP in the intracellular. ATP:beta-D-glucose 6-phosphotransferase (EC 2.7.1.1, 2.7.1.2), encoded by KOX_26735 or MetaCyc_GH6O_5413_MONOMER.
- H(+) + AMP + beta-D-glucose 6-phosphate(2-) <=> beta-D-glucose + ADP in the intracellular. ADP:D-glucose 6-phosphotransferase (EC 2.7.1.147), encoded by KOX_26735.
- alpha-D-glucose 6-phosphate(2-) <=> beta-D-glucose 6-phosphate(2-) in the intracellular. alpha-D-Glucose 6-phosphate ketol-isomerase (EC 5.1.3.15, 5.3.1.9), encoded by KOX_08170 or KOX_17980.
- H2O + arbutin 6-phosphate <=> hydroquinone + beta-D-glucose 6-phosphate(2-) in the intracellular. Arbutin 6-phosphate glucohydrolase (EC 3.2.1.86), encoded by KOX_00650 or KOX_00740 or KOX_02465 or KOX_06100 or KOX_09245 or KOX_13335 or KOX_15175 or KOX_18215 or KOX_21960 or KOX_25655 or KOX_27145 or MetaCyc_GH6O_155_MONOMER or MetaCyc_GH6O_500_MONOMER or MetaCyc_GH6O_1884_MONOMER or MetaCyc_GH6O_4454_MONOMER or MetaCyc_GH6O_5025_MONOMER or MetaCyc_GH6O_5197_MONOMER or MetaCyc_GH6O_5499_MONOMER.
- H2O + salicin-6-phosphate <=> salicyl alcohol + beta-D-glucose 6-phosphate(2-) in the intracellular. Salicin 6-phosphate glucohydrolase (EC 3.2.1.86), encoded by KOX_00650 or KOX_00740 or KOX_02465 or KOX_06100 or KOX_09245 or KOX_13335 or KOX_15175 or KOX_18215 or KOX_21960 or KOX_25655 or KOX_27145 or MetaCyc_GH6O_155_MONOMER or MetaCyc_GH6O_500_MONOMER or MetaCyc_GH6O_1884_MONOMER or MetaCyc_GH6O_4454_MONOMER or MetaCyc_GH6O_5025_MONOMER or MetaCyc_GH6O_5197_MONOMER or MetaCyc_GH6O_5499_MONOMER.
- H(+) + AMP + alpha-D-glucose 6-phosphate(2-) <=> ADP + alpha-D-glucose in the intracellular. ADP:D-glucose 6-phosphotransferase (EC 2.7.1.147), encoded by KOX_26735.
- alpha-D-glucose 1,6-bisphosphate(4-) + alpha-D-glucose <=> 2 alpha-D-glucose 1-phosphate(2-) in the intracellular. D-Glucose-1-phosphate:D-glucose-1-phosphate 6-phosphotransferase (EC 2.7.1.41), encoded by KOX_16950.
- H(+) + AMP + D-fructofuranose 1,6-bisphosphate(4-) <=> ADP + beta-D-fructofuranose 6-phosphate(2-) in the intracellular. ADP:D-fructose-6-phosphate 1-phosphotransferase (EC 2.7.1.146), encoded by KOX_03500 or KOX_06025 or KOX_06965 or KOX_07260 or KOX_09115 or KOX_22945.
- H(+) + 2,3-bisphosphonato-D-glycerate(5-) <=> 3-phosphonato-D-glyceroyl phosphate(4-) in the intracellular. 3-phospho-D-glycerate 1,2-phosphomutase (EC 5.4.2.1, 5.4.2.4), encoded by MetaCyc_GH6O_1176_MONOMER or MetaCyc_GH6O_3015_MONOMER.

Genes: KOX_02580, KOX_06120, KOX_06125, KOX_06980, KOX_25480, MetaCyc_GH6O_523_MONOMER, MetaCyc_GH6O_5162_MONOMER, KOX_00375, MetaCyc_GH6O_79_MONOMER, MetaCyc_GH6O_312_MONOMER, MetaCyc_GH6O_1997_MONOMER, MetaCyc_GH6O_2036_MONOMER, MetaCyc_GH6O_3947_MONOMER, MetaCyc_GH6O_3971_MONOMER, MetaCyc_GH6O_4021_MONOMER, MetaCyc_GH6O_4598_MONOMER, MetaCyc_GH6O_4962_MONOMER, MetaCyc_GH6O_5468_MONOMER, KOX_19595, KOX_20090, KOX_23025, KOX_26975, MetaCyc_GH6O_1318_MONOMER, MetaCyc_GH6O_3355_MONOMER, MetaCyc_GH6O_4668_MONOMER, MetaCyc_GH6O_4914_MONOMER, KOX_11045, KOX_20465, KOX_20470, KOX_06425, KOX_06430, KOX_07445, KOX_07450, KOX_10865, KOX_10870, KOX_22370, KOX_11050, KOX_11055, KOX_20455, KOX_20460, MetaCyc_GH6O_2252_MONOMER, MetaCyc_GH6O_3217_MONOMER, MetaCyc_GH6O_4158_MONOMER, KOX_21270, KOX_05795, MetaCyc_GH6O_1169_MONOMER, MetaCyc_GH6O_4316_MONOMER, KOX_22750, KOX_23870, KOX_27290, KOX_22850, MetaCyc_GH6O_4613_MONOMER, MetaCyc_GH6O_4837_MONOMER, KOX_01140, MetaCyc_GH6O_235_MONOMER, KOX_05830, KOX_09675, KOX_10370, KOX_14765, KOX_19325, MetaCyc_GH6O_1176_MONOMER, MetaCyc_GH6O_1971_MONOMER, MetaCyc_GH6O_2117_MONOMER, MetaCyc_GH6O_3015_MONOMER, MetaCyc_GH6O_3929_MONOMER, MetaCyc_GH6O_4160_MONOMER, KOX_17985, KOX_19365, KOX_19540, MetaCyc_GH6O_525_MONOMER, KOX_06045, KOX_17440, MetaCyc_GH6O_1219_MONOMER, MetaCyc_GH6O_3552_MONOMER, KOX_03500, KOX_06965, KOX_07260, KOX_22945, KOX_06025, KOX_09115, MetaCyc_GH6O_707_MONOMER, MetaCyc_GH6O_1404_MONOMER, MetaCyc_GH6O_1463_MONOMER, MetaCyc_GH6O_4652_MONOMER, MetaCyc_GH6O_1215_MONOMER, MetaCyc_GH6O_1858_MONOMER, KOX_12920, KOX_17330, KOX_21915, KOX_26855, KOX_08170, MetaCyc_GH6O_1667_MONOMER, KOX_14430, MetaCyc_GH6O_2943_MONOMER, KOX_26735, MetaCyc_GH6O_5413_MONOMER, KOX_17980, KOX_14770, MetaCyc_GH6O_3016_MONOMER, MetaCyc_GH6O_3660_MONOMER, KOX_16950, KOX_14590, KOX_14595, KOX_02585, MetaCyc_GH6O_524_MONOMER, KOX_00645, KOX_06095, KOX_06485, KOX_24780, KOX_00650, KOX_00740, KOX_02465, KOX_06100, KOX_09245, KOX_13335, KOX_15175, KOX_18215, KOX_21960, KOX_25655, KOX_27145, MetaCyc_GH6O_155_MONOMER, MetaCyc_GH6O_500_MONOMER, MetaCyc_GH6O_1884_MONOMER, MetaCyc_GH6O_4454_MONOMER, MetaCyc_GH6O_5025_MONOMER, MetaCyc_GH6O_5197_MONOMER, MetaCyc_GH6O_5499_MONOMER, KOX_04670, KOX_23370, KOX_07360, MetaCyc_GH6O_947_MONOMER, MetaCyc_GH6O_1483_MONOMER, MetaCyc_GH6O_4737_MONOMER, KOX_08465, MetaCyc_GH6O_1726_MONOMER, MetaCyc_GH6O_3661_MONOMER, MetaCyc_GH6O_3937_MONOMER, MetaCyc_GH6O_3972_MONOMER, KOX_09770, KOX_15225, KOX_15975, KOX_16885, KOX_19080, KOX_24915, MetaCyc_GH6O_5053_MONOMER

Subsystem: Glycolysis / Gluconeogenesis